One subsystem of AGORA 1.03 Lactobacillus helveticus DPC 4571, a genome-scale metabolic model of Lactobacillus helveticus DPC 4571: 5 reactions and 9 genes.

1. 5aizc decarboxylase
   5-amino-1-(5-phospho-D-ribosyl)imidazole-4-carboxylate + H+ => 5-amino-1-(5-phospho-D-ribosyl)imidazole + CO2  (cytosol)
   Genes: 405566.17.peg.1635 or 405566.17.peg.1636

2. Adenosine Deaminase, EC 3.5.4.4
   Adenosine + H2O + H+ => Inosine + Ammonium  (cytosol)
   Genes: 405566.17.peg.1879

3. adenosine hydrolase, EC 3.2.2.1, 3.2.2.7, 3.2.2.8
   Adenosine + H2O => Adenine + D-ribose  (cytosol)
   Genes: 405566.17.peg.647 or 405566.17.peg.974

4. 5-Nucleotidase (IMP), EC 3.1.3.5, 3.1.3.99
   H2O + IMP => Inosine + phosphate  (cytosol)
   Genes: 405566.17.peg.1607

5. xanthine phosphoribosyltransferase, EC 2.4.2.22, 2.4.2.8
   5-Phospho-alpha-D-ribose 1-diphosphate + Xanthine => Diphosphate + Xanthosine 5-phosphate  (cytosol)
   Genes: (405566.17.peg.683 or 405566.17.peg.1262) or 405566.17.peg.269

Subsystem: Purine catabolism